One subsystem of AGORA2 Bacillus cereus m1293, a genome-scale metabolic model of Bacillus cereus m1293, version 2.01: 4 reactions and 22 genes.

1. Cystathionine Gamma-Lyase, EC 4.4.1.1
   H2O + selenomethionine ⇌ 2-Oxobutanoate + Methaneselenol + Ammonium  (cytosol)
   Genes: 526973.3.162.peg

2. Se-Adenosylselenohomocysteine Hydrolase, EC 3.3.1.1
   H2O + Se-Adenosylselenohomocysteine → Adenosine + Selenohomocysteine  (cytosol)
   Genes: WP_000798715.1 or BCERE0001_RS10185 or WP_001064616.1 or WP_000844901.1 or BCERE0001_RS07875 or BCERE0001_RS01560 or BCERE0001_RS20100 or BCERE0001_RS13855 or WP_033674170.1 or WP_000816787.1 or WP_000589748.1 or WP_000806349.1 or WP_000709526.1 or WP_001007245.1 or BCERE0001_RS14925 or BCERE0001_RS13850

3. Selanocystathionine Beta-Synthase, EC 4.2.1.22
   Selenohomocysteine + L-serine → H2O + Selenocystathionine  (cytosol)
   Genes: BCERE0001_RS20545

4. selenocysteine synthase, EC 2.9.1.1
   Selenophosphate + L-Seryl-tRNA(Sec) → H+ + phosphate + L-Selenocysteinyl-tRNA(Sec)  (cytosol)
   Genes: BCERE0001_RS16885 or BCERE0001_RS27200 or WP_000976870.1 or WP_000975470.1

Subsystem: Selenoamino acid metabolism